Limonene and pinene degradation in an organism or community that the file does not name
Subsystem of iCTH664 (maranasgroup/iCTH669), a genome-scale metabolic model of an organism or community that the file does not name. It holds 7 reactions and 8 genes.
The model file names no subsystems; reactions are grouped by the subsystem or pathway that their identifiers have in BiGG, VMH, KEGG or MetaCyc, so a group may be only a fragment of its pathway.

reaction | equation | compartment | EC | gene rule | PMID
Perillyl aldehyde:NAD+ oxidoreductase | H2O_c + NAD_c + Perillaldehyde_c ⇌ 2 H plus c + NADH_c + Perillic acid c | cytosol | 1.2.1.3 | GenBank_Aldehyde_Dehydrogenase_Clo1313_2911 | -
perillic acid:CoA ligase (ADP-forming) | ATP_c + CoA_c + Perillic acid c → ADP_c + Perillyl CoA c + Phosphate_c | cytosol | 6.2.1.- | GenBank_AMP__dependent_synthetase_and_ligase_Clo1313_2099 or GenBank_AMP__dependent_synthetase_and_ligase_Clo1313_1994 or GenBank_AMP__dependent_synthetase_and_ligase_Clo1313_0677 or GenBank_amino_acid_adenylation_domain_protein_Clo1313_2577 | -
2-hydroxy-4-isopropenylcyclohexane-1-carboxyl-CoA hydro-lyase | H2O_c + Perillyl CoA c ⇌ 2-Hydroxy-4-isopropenylcyclohexane-1-carboxyl-CoA | cytosol | 4.2.1.- | GenBank_polysaccharide_biosynthesis_protein_CapD_Clo1313_2997 or GenBank_polysaccharide_biosynthesis_protein_CapD_Clo1313_0239 or GenBank_polysaccharide_biosynthesis_protein_CapD_Clo1313_2905 | -
(3R)-3-isopropenyl-6-oxoheptanoate:CoA ligase (ADP-forming) | 3R 3 Isopropenyl 6 oxoheptanoate c + ATP_c + CoA_c → cpd08261_c + ADP_c + Phosphate_c | cytosol | 6.2.1.- | GenBank_AMP__dependent_synthetase_and_ligase_Clo1313_2099 or GenBank_AMP__dependent_synthetase_and_ligase_Clo1313_1994 or GenBank_AMP__dependent_synthetase_and_ligase_Clo1313_0677 or GenBank_amino_acid_adenylation_domain_protein_Clo1313_2577 | -
cis-2-Methyl-5-isopropylhexa-2,5-dienoate-CoA ligase | ATP_c + cis 2 Methyl 5 isopropylhexa 2 5 dienoic acid c + CoA_c → AMP_c + cis 2 Methyl 5 isopropylhexa 2 5 dienoyl CoA c + PPi_c | cytosol | 6.2.1.- | GenBank_AMP__dependent_synthetase_and_ligase_Clo1313_2099 or GenBank_AMP__dependent_synthetase_and_ligase_Clo1313_1994 or GenBank_AMP__dependent_synthetase_and_ligase_Clo1313_0677 or GenBank_amino_acid_adenylation_domain_protein_Clo1313_2577 | -
trans-2-Methyl-5-isopropylhexa-2,5-dienoate-CoA ligase | ATP_c + CoA_c + trans 2 Methyl 5 isopropylhexa 2 5 dienoic acid c → AMP_c + PPi_c + trans 2 Methyl 5 isopropylhexa 2 5 dienoyl CoA c | cytosol | 6.2.1.- | GenBank_AMP__dependent_synthetase_and_ligase_Clo1313_2099 or GenBank_AMP__dependent_synthetase_and_ligase_Clo1313_1994 or GenBank_AMP__dependent_synthetase_and_ligase_Clo1313_0677 or GenBank_amino_acid_adenylation_domain_protein_Clo1313_2577 | -
(3R)-3-isopropenyl-6-oxoheptanoate:CoA ligase (AMP-forming) | 3R 3 Isopropenyl 6 oxoheptanoate c + ATP_c + CoA_c → cpd08261_c + AMP_c + PPi_c | cytosol | 6.2.1.- | GenBank_AMP__dependent_synthetase_and_ligase_Clo1313_2099 or GenBank_AMP__dependent_synthetase_and_ligase_Clo1313_1994 or GenBank_AMP__dependent_synthetase_and_ligase_Clo1313_0677 or GenBank_amino_acid_adenylation_domain_protein_Clo1313_2577 | -